Cardiolipin Biosynthesis CL(15:0/i-17:0/i-17:0/20:0) (SMP0223254)

Organism: Homo sapiens
Category: Metabolite Pathway / Metabolic

Description:
Cardiolipin (CL) is an important component of the inner mitochondrial membrane where it constitutes about 20% of the total lipid composition. It is essential for the optimal function of numerous enzymes that are involved in mitochondrial energy metabolism (Wikipedia). Cardiolipin biosynthesis occurs mainly in the mitochondria, but there also exists an alternative synthesis route for CDP-diacylglycerol that takes place in the endoplasmic reticulum. This second route may supplement this pathway. All membrane-localized enzymes are coloured dark green in the image. First, dihydroxyacetone phosphate (or glycerone phosphate) from glycolysis is used by the cytosolic enzyme glycerol-3-phosphate dehydrogenase [NAD(+)] to synthesize sn-glycerol 3-phosphate. Second, the mitochondrial outer membrane enzyme glycerol-3-phosphate acyltransferase esterifies an acyl-group to the sn-1 position of sn-glycerol 3-phosphate to form 1-acyl-sn-glycerol 3-phosphate (lysophosphatidic acid or LPA). Third, the enzyme 1-acyl-sn-glycerol-3-phosphate acyltransferase converts LPA into phosphatidic acid (PA or 1,2-diacyl-sn-glycerol 3-phosphate) by esterifying an acyl-group to the sn-2 position of the glycerol backbone. PA is then transferred to the inner mitochondrial membrane to continue cardiolipin synthesis. Fourth, magnesium-dependent phosphatidate cytidylyltransferase catalyzes the conversion of PA into CDP-diacylglycerol. Fifth, CDP-diacylglycerol--glycerol-3-phosphate 3-phosphatidyltransferase synthesizes phosphatidylglycerophosphate (PGP). Sixth, phosphatidylglycerophosphatase and protein-tyrosine phosphatase dephosphorylates PGP to form phosphatidylglycerol (PG). Last, cardiolipin synthase catalyzes the synthesis of cardiolipin by transferring a phosphatidyl group from a second CDP-diacylglycerol to PG. It requires a divalent metal cation cofactor.

Reactions among these elements:
1. Dihydroxyacetone phosphate + NADH => Glycerol 3-phosphate + NAD; catalysed by Glycerol-3-phosphate dehydrogenase [NAD(+)], cytoplasmic (GPD1)
2. CDP-DG(15:0/15:0) + Glycerol 3-phosphate => PGP(15:0/15:0) + Cytidine monophosphate; catalysed by CDP-diacylglycerol--glycerol-3-phosphate 3-phosphatidyltransferase, mitochondrial

Proteins:
Glycerol-3-phosphate dehydrogenase [NAD(+)], cytoplasmic (GPD1, P21695); 1-Acyl-sn-glycerol-3-phosphate acyltransferase epsilon (AGPAT5, Q9NUQ2); Phosphatidate cytidylyltransferase 2 (CDS2, O95674); CDP-diacylglycerol--glycerol-3-phosphate 3-phosphatidyltransferase, mitochondrial (PGS1, Q32NB8); Phosphatidylglycerophosphatase and protein-tyrosine phosphatase 1 (PTPMT1, Q8WUK0); Cardiolipin synthase (CRLS1, Q9UJA2); Glycerol-3-phosphate acyltransferase

Genes in the diagram:
GPAM

Metabolites:
CDP-DG(15:0/15:0); Coenzyme A; Cytidine monophosphate; Cytidine triphosphate; Dihydroxyacetone phosphate; Glycerol 3-phosphate; Hydrogen Ion; LysoPA(15:0/0:0); NAD; NADH; Oleoyl-CoA; PA(15:0/15:0); PG(16:0/16:0); PGP(15:0/15:0); Phosphate; Pyrophosphate; Tetradecanoyl-CoA ; Water

References:
PMID 16678169, PMID 21173190, PMID 22409430, PMID 16460752, PMID 24549054, PMID 7772607, PMID 14702039, PMID 17974005